# Streptomycin biosynthesis - Listeria monocytogenes L99 (serotype 4a)
KEGG pathway lml00521
Organism: Listeria monocytogenes L99 (serotype 4a) (Prokaryotes > Bacteria > Bacilli > Listeria)
Genes are placed on KEGG's reference pathway by orthology. The organism may not use every step.
Class: Metabolism > Biosynthesis of other secondary metabolites

Streptomycin is an aminocyclitol-aminoglycoside antibiotic produced by Streptomyces griseus. Streptomycin consists of aminocyclitol (streptidine), 6-deoxyhexose (streptose), and N-methyl-L-glucosamine moieties, which are formed by independent biosynthetic pathways. All of the moieties are derived from D-glucose. The streptidine moiety is synthesized via myo-inositol, which is then oxidized at C-1 and transaminated to give scyllo-inosamine. After phosphorylation, the compound is transamidinated by arginine. The same procedure is repeated at the C-3 position. The streptose moiety is made from D-glucose via a dTDP-glucose pathway. The exact biosynthetic route for the N-methyl-L-glucosamine moiety is unknown, though the biosynthetic gene cluster have been proposed.

Reactions:
D-Glucose 1-phosphate <=> D-Glucose 6-phosphate (R08639, EC 5.4.2.2). Catalysed by phosphoglucomutase: lmo4a_2477.
1D-myo-Inositol 3-phosphate => myo-Inositol. 1D-myo-Inositol 3-phosphate + H2O <=> myo-Inositol + Orthophosphate (R01187, EC 3.1.3.25). Catalysed by myo-inositol-1(or 4)-monophosphatase: lmo4a_1071.
D-Glucose => D-Glucose 6-phosphate. ATP + D-Glucose <=> ADP + D-Glucose 6-phosphate (R00299, EC 2.7.1.2). Catalysed by glucokinase: glcK (lmo4a_1395).
